mbry_add_from_modelseed_3_2 (xinlia/BuildGEM): Streptomycin biosynthesis
Organism: Methylocystis bryophila
7 reactions.
The model file names no subsystems; reactions are grouped by the subsystem or pathway that their identifiers have in BiGG, VMH, KEGG or MetaCyc, so a group may be only a fragment of its pathway.

- Glucose-1-phosphate <=> beta-D-Glucose 6-phosphate in the cytosol. alpha-D-glucose 1,6-phosphomutase (EC 5.4.2.2), no gene assigned.
- ATP + D-Glucose => ADP + H+ + D-glucose-6-phosphate in the cytosol. ATP:D-glucose 6-phosphotransferase (EC 2.7.1.1, 2.7.1.2), no gene assigned.
- Inositol 3-phosphate + H2O => L-Inositol + Phosphate in the cytosol. 1D-myo-Inositol 3-phosphate phosphohydrolase (EC 3.1.3.25), no gene assigned.
- dTDP-rhamnose + NADP => dTDP-4-oxo-L-rhamnose + NADPH + H+ in the cytosol. dTDP-6-deoxy-L-mannose:NADP+ 4-oxidoreductase (EC 1.1.1.133), no gene assigned.
- Glucose-1-phosphate + TTP => PPi + dTDPglucose in the cytosol. dTTP:alpha-D-glucose-1-phosphate thymidylyltransferase (EC 2.7.7.24), no gene assigned.
- dTDPglucose => H2O + dTDP-4-oxo-6-deoxy-D-glucose in the cytosol. dTDPglucose 4,6-hydro-lyase (EC 4.2.1.46), no gene assigned.
- dTDP-4-oxo-6-deoxy-D-glucose => dTDP-4-oxo-L-rhamnose in the cytosol. dTDP-4-dehydro-6-deoxy-D-glucose 3,5-epimerase (EC 5.1.3.13), no gene assigned.